Stickland Reaction in an organism or community that the file does not name
Subsystem of iABA974 (AzizBenA/iABA974_SoF1_GEM), a genome-scale metabolic model of an organism or community that the file does not name. It holds 3 reactions and 2 genes.
The model file names no subsystems; reactions are grouped by the subsystem or pathway that their identifiers have in BiGG, VMH, KEGG or MetaCyc, so a group may be only a fragment of its pathway.

1. Branched-chain-amino-acid transaminase
   (S)-3-Methyl-2-oxopentanoate + L-Glutamate <-> 2-Oxoglutarate + L-Isoleucine  (cytosol)
   Genes: AAFOLC_22200

2. D-alanine transaminase, EC 2.6.1.21
   2-Oxoglutarate + D-Alanine <-> D-Glutamate + Pyruvate  (cytosol)
   Genes: AAFOLC_15040
   Rhea 15869, 15870; KEGG R01148; MetaNetX MNXR95696

3. OIVD2E
   (S)-3-Methyl-2-oxopentanoate + Coenzyme A + 4 H+ + Nicotinamide adenine dinucleotide -> CO2 + 2-methylbutanoyl-CoA + Nicotinamide adenine dinucleotide - reduced  (cytosol)

Genes: AAFOLC_15040, AAFOLC_22200